One subsystem of bin32.mdl (vicru93/Community-scale-metabolic-modelling-in-AD), a genome-scale metabolic model of an organism or community that the file does not name: 17 reactions and 20 genes.
The model file names no subsystems; reactions are grouped by the subsystem or pathway that their identifiers have in BiGG, VMH, KEGG or MetaCyc, so a group may be only a fragment of its pathway.

1. UTP:D-Tagatose 6-phosphate 1-phosphotransferase, EC 2.7.1.11
   UTP + D-Tagatose 6-phosphate -> UDP + H+ + D-Tagatose 1,6-biphosphate  (cytosol)
   Genes: bin32.fa_assembly.RAST.CDS.2289_mRNA and bin32.fa_assembly.RAST.CDS.128 and bin32.fa_assembly.RAST.CDS.1152 and bin32.fa_assembly.RAST.CDS.128_mRNA and bin32.fa_assembly.RAST.CDS.2289 and bin32.fa_assembly.RAST.CDS.1152_mRNA

2. ATP:D-tagatose-6-phosphate 1-phosphotransferase, EC 2.7.1.144, 2.7.1.56, 2.7.1.11
   ATP + D-Tagatose 6-phosphate <-> ADP + H+ + D-Tagatose 1,6-biphosphate  (cytosol)
   Genes: bin32.fa_assembly.RAST.CDS.2289_mRNA and bin32.fa_assembly.RAST.CDS.128 and bin32.fa_assembly.RAST.CDS.1152 and bin32.fa_assembly.RAST.CDS.128_mRNA and bin32.fa_assembly.RAST.CDS.2289 and bin32.fa_assembly.RAST.CDS.1152_mRNA

3. ITP:D-Tagatose 6-phosphate 1-phosphotransferase, EC 2.7.1.11
   ITP + D-Tagatose 6-phosphate <-> H+ + IDP + D-Tagatose 1,6-biphosphate  (cytosol)
   Genes: bin32.fa_assembly.RAST.CDS.2289_mRNA and bin32.fa_assembly.RAST.CDS.128 and bin32.fa_assembly.RAST.CDS.1152 and bin32.fa_assembly.RAST.CDS.128_mRNA and bin32.fa_assembly.RAST.CDS.2289 and bin32.fa_assembly.RAST.CDS.1152_mRNA

4. 3-O-alpha-D-Galactosyl-1D-myo-inositol galactohydrolase, EC 3.2.1.22
   H2O + Galactinol <-> Galactose + L-Inositol  (cytosol)
   Genes: bin32.fa_assembly.RAST.CDS.1633 and bin32.fa_assembly.RAST.CDS.1633_mRNA

5. Epimelibiose galactohydrolase, EC 3.2.1.22
   H2O + Epimelibiose <-> Galactose + D-Mannose  (cytosol)
   Genes: bin32.fa_assembly.RAST.CDS.1633 and bin32.fa_assembly.RAST.CDS.1633_mRNA

6. melibiose galactohydrolase, EC 3.2.1.22
   H2O + Melibiose <-> D-Glucose + Galactose  (cytosol)
   Genes: bin32.fa_assembly.RAST.CDS.1633 and bin32.fa_assembly.RAST.CDS.1633_mRNA

7. Galactosylglycerol galactohydrolase, EC 3.2.1.22
   H2O + Galactosylglycerol <-> Glycerol + Galactose  (cytosol)
   Genes: bin32.fa_assembly.RAST.CDS.1633 and bin32.fa_assembly.RAST.CDS.1633_mRNA

8. ATP:D-galactose 1-phosphotransferase, EC 2.7.1.6
   ATP + Galactose -> ADP + H+ + D-Galactose 1-phosphate  (cytosol)
   Genes: bin32.fa_assembly.RAST.CDS.2199_mRNA and bin32.fa_assembly.RAST.CDS.2199

9. ATP:D-galactose 1-phosphotransferase, EC 2.7.1.6
   ATP + alpha-D-Galactose <-> ADP + H+ + D-Galactose 1-phosphate  (cytosol)
   Genes: bin32.fa_assembly.RAST.CDS.2199_mRNA and bin32.fa_assembly.RAST.CDS.2199

10. Melibiitol galactohydrolase, EC 3.2.1.22
   H2O + Melibiitol <-> Galactose + Sorbitol  (cytosol)
   Genes: bin32.fa_assembly.RAST.CDS.1633 and bin32.fa_assembly.RAST.CDS.1633_mRNA

11. D-galactose 1-epimerase
   Galactose <-> alpha-D-Galactose  (cytosol)
   Genes: bin32.fa_assembly.RAST.CDS.1387 and bin32.fa_assembly.RAST.CDS.1387_mRNA

12. Lactose galactohydrolase, EC 3.2.1.108, 3.2.1.23
   H2O + LACT <-> Galactose + ALPHA-D-GLUCOSE  (cytosol)
   Genes: bin32.fa_assembly.RAST.CDS.1647_mRNA and bin32.fa_assembly.RAST.CDS.1647 and bin32.fa_assembly.RAST.CDS.1149 and bin32.fa_assembly.RAST.CDS.1149_mRNA and bin32.fa_assembly.RAST.CDS.1636_mRNA and bin32.fa_assembly.RAST.CDS.1636

13. CTP:D-Tagatose 6-phosphate 1-phosphotransferase, EC 2.7.1.11
   CTP + D-Tagatose 6-phosphate -> H+ + CDP + D-Tagatose 1,6-biphosphate  (cytosol)
   Genes: bin32.fa_assembly.RAST.CDS.2289_mRNA and bin32.fa_assembly.RAST.CDS.128 and bin32.fa_assembly.RAST.CDS.1152 and bin32.fa_assembly.RAST.CDS.128_mRNA and bin32.fa_assembly.RAST.CDS.2289 and bin32.fa_assembly.RAST.CDS.1152_mRNA

14. UDPglucose 4-epimerase, EC 5.1.3.2
   UDP-glucose <-> UDP-galactose  (cytosol)
   Genes: bin32.fa_assembly.RAST.CDS.1713_mRNA and bin32.fa_assembly.RAST.CDS.1713

15. a-galactosidase (stachyose), EC 3.2.1.22
   H2O + Stachyose -> Galactose + Melitose  (cytosol)
   Genes: bin32.fa_assembly.RAST.CDS.1633 and bin32.fa_assembly.RAST.CDS.1633_mRNA

16. Raffinose galactohydrolase, EC 3.2.1.22
   H2O + Melitose -> Sucrose + Galactose  (cytosol)
   Genes: bin32.fa_assembly.RAST.CDS.1633 and bin32.fa_assembly.RAST.CDS.1633_mRNA

17. rxn03838, EC 3.2.1.22
   H2O + Manninotriose -> Galactose + Melibiose  (cytosol)
   Genes: bin32.fa_assembly.RAST.CDS.1633 and bin32.fa_assembly.RAST.CDS.1633_mRNA

Genes: bin32.fa_assembly.RAST.CDS.2289_mRNA, bin32.fa_assembly.RAST.CDS.128, bin32.fa_assembly.RAST.CDS.1152, bin32.fa_assembly.RAST.CDS.128_mRNA, bin32.fa_assembly.RAST.CDS.2289, bin32.fa_assembly.RAST.CDS.1152_mRNA, bin32.fa_assembly.RAST.CDS.1633, bin32.fa_assembly.RAST.CDS.1633_mRNA, bin32.fa_assembly.RAST.CDS.1713_mRNA, bin32.fa_assembly.RAST.CDS.1713, bin32.fa_assembly.RAST.CDS.2199_mRNA, bin32.fa_assembly.RAST.CDS.2199, bin32.fa_assembly.RAST.CDS.1387, bin32.fa_assembly.RAST.CDS.1387_mRNA, bin32.fa_assembly.RAST.CDS.1647_mRNA, bin32.fa_assembly.RAST.CDS.1647, bin32.fa_assembly.RAST.CDS.1149, bin32.fa_assembly.RAST.CDS.1149_mRNA, bin32.fa_assembly.RAST.CDS.1636_mRNA, bin32.fa_assembly.RAST.CDS.1636

Subsystem: Galactose metabolism